MEint1953Balanced (celawson87/reverseEcology): De Novo Purine Biosynthesis
Organism: an organism or community that the file does not name
7 reactions and 11 genes.

- 10-Formyltetrahydrofolate + AICAR ⇌ Tetrahydrofolate + FAICAR in the cytoplasm. 10-Formyltetrahydrofolate:5'-phosphoribosyl-5-amino-4- (EC 2.1.2.3), encoded by kb|g.236103.CDS.2092 and kb|g.236103.CDS.2092.
- H2O + IMP ⇌ FAICAR in the cytoplasm. IMP 1,2-hydrolase (decyclizing) (EC 3.5.4.10), encoded by kb|g.236103.CDS.2092 and kb|g.236103.CDS.2092.
- H2O + ATP + L-Glutamine + N-Formyl-GAR → H+ + Phosphate + ADP + 5'-Phosphoribosylformylglycinamidine + L-Glutamate in the cytoplasm. 5'-Phosphoribosylformylglycinamide:L-glutamine amido-ligase (EC 6.3.5.3), encoded by unknown gene and (kb|g.236103.CDS.1668 or kb|g.236103.CDS.1835) and (kb|g.236103.CDS.1670 or kb|g.236103.CDS.1833).
- ATP + Glycine + 5-Phosphoribosylamine → H+ + Phosphate + ADP + GAR in the cytoplasm. 5-Phospho-D-ribosylamine:glycine ligase (ADP-forming) (EC 6.3.4.13), encoded by kb|g.236103.CDS.1674 or kb|g.236103.CDS.1829.
- ATP + AIR + H2CO3 → H+ + Phosphate + ADP + 5'-Phosphoribosyl-4-carboxy-5-aminoimidazole in the cytoplasm. NCAIR synthetase and NCAIR mutase, encoded by kb|g.236103.CDS.1390 and kb|g.236103.CDS.1391.
- ATP + 5'-Phosphoribosyl-4-carboxy-5-aminoimidazole + L-Aspartate → 2 H+ + Phosphate + ADP + SAICAR in the cytoplasm. 1-(5-Phosphoribosyl)-5-amino-4-carboxyimidazole:L-aspartate ligase (EC 6.3.2.6), encoded by kb|g.236103.CDS.1672 or kb|g.236103.CDS.1831.
- H+ + 5'-Phosphoribosyl-4-carboxy-5-aminoimidazole → AIR + CO2 in the cytoplasm. 1-(5-Phospho-D-ribosyl)-5-amino-4-imidazolecarboxylate carboxy-lyase (EC 4.1.1.21), encoded by kb|g.236103.CDS.1391 or kb|g.236103.CDS.1390.

Genes: kb|g.236103.CDS.1390, kb|g.236103.CDS.1391, kb|g.236103.CDS.2092, kb|g.236103.CDS.1672, kb|g.236103.CDS.1831, kb|g.236103.CDS.1668, kb|g.236103.CDS.1835, kb|g.236103.CDS.1670, kb|g.236103.CDS.1833, kb|g.236103.CDS.1674, kb|g.236103.CDS.1829